Model Exported from COBRA Toolbox (hardikdodia/Bioprocess_development_DFBA): Transport, Inner Membrane (part 2 of 2)
Organism: an organism or community that the file does not name
329 reactions and 243 genes.

reaction | equation | compartment | EC | gene rule | PMID
INSt2pp: Inosine transport in via proton symport (periplasm) | H+ [periplasm] + Inosine [periplasm] -> H+ [cytoplasm] + Inosine [cytoplasm] | several | - | ECD_02794 | -
HYXNtpp: Hypoxanthine transport (periplasm) | Hypoxanthine [periplasm] <-> Hypoxanthine [cytoplasm] | several | - | - | -
ISETACabcpp: Isethionate transport via ABC system (periplasm) | ATP [cytoplasm] + H2O [cytoplasm] + Isethionic acid [periplasm] -> ADP [cytoplasm] + Phosphate [cytoplasm] + H+ [cytoplasm] + Isethionic acid [cytoplasm] | several | - | (ECD_00315 and ECD_00316 and ECD_00317) or (ECD_00940 and ECD_00937 and ECD_00938) | -
K2L4Aabcpp: KDO(2)-lipid IV A transport via ABC system (periplasm) | ATP [cytoplasm] + H2O [cytoplasm] + KDO(2)-lipid IV(A) [cytoplasm] -> ADP [cytoplasm] + Phosphate [cytoplasm] + H+ [cytoplasm] + KDO(2)-lipid IV(A) [periplasm] | several | - | ECD_00918 | -
L_LACt2rpp: L-lactate reversible transport via proton symport (periplasm) | H+ [periplasm] + L-Lactate [periplasm] <-> H+ [cytoplasm] + L-Lactate [cytoplasm] | several | - | ECD_03461 or ECD_02843 | -
LALADGLUtpp: L-alanyl-D-glutamate transport in via proton symport (periplasm) | H+ [periplasm] + L-alanine-D-glutamate [periplasm] -> H+ [cytoplasm] + L-alanine-D-glutamate [cytoplasm] | several | - | ECD_01604 or ECD_03345 or ECD_04001 or ECD_00669 | -
LALALGLUtpp: L-alanyl-L-glutamate transport in via proton symport (periplasm) | H+ [periplasm] + L-alanine-L-glutamate [periplasm] -> H+ [cytoplasm] + L-alanine-L-glutamate [cytoplasm] | several | - | ECD_01604 or ECD_03345 or ECD_04001 or ECD_00669 | -
LEUabcpp: L-leucine transport via ABC system (periplasm) | ATP [cytoplasm] + H2O [cytoplasm] + L-Leucine [periplasm] -> ADP [cytoplasm] + L-Leucine [cytoplasm] + Phosphate [cytoplasm] + H+ [cytoplasm] | several | - | (ECD_03303 and ECD_03304 and ECD_03306 and ECD_03309 and ECD_03305) or (ECD_03303 and ECD_03304 and ECD_03306 and ECD_03307 and ECD_03305) | -
LEUt2rpp: L-leucine reversible transport via proton symport (periplasm) | H+ [periplasm] + L-Leucine [periplasm] <-> L-Leucine [cytoplasm] + H+ [cytoplasm] | several | - | ECD_00349 | -
LIPOt2pp: Lipoate transport via proton symport (periplasm) | H+ [periplasm] + Lipoate [periplasm] -> H+ [cytoplasm] + Lipoate [cytoplasm] | several | - | - | -
MALTTRabcpp: Maltotriose transport via ABC system (periplasm) | ATP [cytoplasm] + H2O [cytoplasm] + Maltotriose [periplasm] -> ADP [cytoplasm] + Phosphate [cytoplasm] + H+ [cytoplasm] + Maltotriose [cytoplasm] | several | 3.6.3 | ECD_03906 and ECD_03905 and ECD_03904 and ECD_03907 | -
MALTTTRabcpp: Maltotetraose transport via ABC system (periplasm) | ATP [cytoplasm] + H2O [cytoplasm] + Maltotetraose [periplasm] -> ADP [cytoplasm] + Phosphate [cytoplasm] + H+ [cytoplasm] + Maltotetraose [cytoplasm] | several | 3.6.3 | ECD_03906 and ECD_03905 and ECD_03904 and ECD_03907 | -
MALTabcpp: Maltose transport via ABC system (periplasm) | ATP [cytoplasm] + H2O [cytoplasm] + Maltose [periplasm] -> ADP [cytoplasm] + Phosphate [cytoplasm] + H+ [cytoplasm] + Maltose [cytoplasm] | several | 3.6.3.19 | ECD_03906 and ECD_03905 and ECD_03904 and ECD_03907 | -
MALTptspp: Maltose transport via PEP:Pyr PTS (periplasm) | Phosphoenolpyruvate [cytoplasm] + Maltose [periplasm] -> Pyruvate [cytoplasm] + Maltose 6'-phosphate [cytoplasm] | several | - | ECD_02317 and ECD_01590 and ECD_02315 and ECD_02316 | -
LYXt2pp: L-Lyxose transport via proton symport (periplasm) | H+ [periplasm] + L-Lyxose [periplasm] -> H+ [cytoplasm] + L-Lyxose [cytoplasm] | several | - | ECD_03793 | -
MALDt2_2pp: D-Malate transport via proton symport (2 H) (periplasm) | 2 H+ [periplasm] + D-Malate [periplasm] -> 2 H+ [cytoplasm] + D-Malate [cytoplasm] | several | - | ECD_03376 | -
MALTHXabcpp: Maltohexaose transport via ABC system (periplasm) | ATP [cytoplasm] + H2O [cytoplasm] + Maltohexaose [periplasm] -> ADP [cytoplasm] + Phosphate [cytoplasm] + H+ [cytoplasm] + Maltohexaose [cytoplasm] | several | - | ECD_03906 and ECD_03905 and ECD_03904 and ECD_03907 | -
MALTPTabcpp: Maltopentaose transport via ABC system (periplasm) | ATP [cytoplasm] + H2O [cytoplasm] + Maltopentaose [periplasm] -> ADP [cytoplasm] + Phosphate [cytoplasm] + H+ [cytoplasm] + Maltopentaose [cytoplasm] | several | - | ECD_03906 and ECD_03905 and ECD_03904 and ECD_03907 | -
MAN6Pt6_2pp: Mannose-6-phosphate transport via phosphate antiport (periplasm) | 2 Phosphate [cytoplasm] + D-Mannose 6-phosphate [periplasm] -> 2 Phosphate [periplasm] + D-Mannose 6-phosphate [cytoplasm] | several | - | ECD_03550 | -
MANGLYCptspp: 2-O-alpha-mannosyl-D-glycerate transport via PEP:Pyr PTS (periplasm) | Phosphoenolpyruvate [cytoplasm] + 2(alpha-D-Mannosyl)-D-glycerate [periplasm] -> Pyruvate [cytoplasm] + 2(alpha-D-Mannosyl-6-phosphate)-D-glycerate [cytoplasm] | several | - | ECD_00690 and ECD_02315 and ECD_02316 | -
MANptspp: D-mannose transport via PEP:Pyr PTS (periplasm) | Phosphoenolpyruvate [cytoplasm] + D-Mannose [periplasm] -> Pyruvate [cytoplasm] + D-Mannose 6-phosphate [cytoplasm] | several | - | ECD_01787 and ECD_01788 and ECD_01789 and ECD_02315 and ECD_02316 | -
METSOX1abcpp: L-methionine S-oxide transport via ABC system (periplasm) | ATP [cytoplasm] + H2O [cytoplasm] + L-Methionine Sulfoxide [periplasm] -> ADP [cytoplasm] + Phosphate [cytoplasm] + H+ [cytoplasm] + L-Methionine Sulfoxide [cytoplasm] | several | - | - | -
MSO3abcpp: Methanesulfonate transport via ABC system (periplasm) | ATP [cytoplasm] + H2O [cytoplasm] + Methanesulfonate [periplasm] -> ADP [cytoplasm] + Phosphate [cytoplasm] + H+ [cytoplasm] + Methanesulfonate [cytoplasm] | several | - | ECD_00940 and ECD_00937 and ECD_00938 | -
NACtpp: Nicotinic acid uptake (periplasm) | Nicotinate [periplasm] -> Nicotinate [cytoplasm] | several | - | - | -
METSOX2abcpp: L-methionine R-oxide transport via ABC system (periplasm) | ATP [cytoplasm] + H2O [cytoplasm] + L-methionine-R-sulfoxide [periplasm] -> ADP [cytoplasm] + Phosphate [cytoplasm] + H+ [cytoplasm] + L-methionine-R-sulfoxide [cytoplasm] | several | - | - | -
MEOHtrpp: Methanol reversible transport via diffusion (periplasm) | Methanol [periplasm] <-> Methanol [cytoplasm] | several | - | none (spontaneous) | -
METDabcpp: D-methionine transport via ABC system (periplasm) | ATP [cytoplasm] + H2O [cytoplasm] + D-Methionine [periplasm] -> ADP [cytoplasm] + Phosphate [cytoplasm] + H+ [cytoplasm] + D-Methionine [cytoplasm] | several | - | ECD_00197 and ECD_00198 and ECD_00196 | -
METabcpp: L-methionine transport via ABC system (periplasm) | ATP [cytoplasm] + H2O [cytoplasm] + L-Methionine [periplasm] -> ADP [cytoplasm] + Phosphate [cytoplasm] + H+ [cytoplasm] + L-Methionine [cytoplasm] | several | - | ECD_00197 and ECD_00198 and ECD_00196 | -
NMNPtpp: NMN permease (periplasm) | NMN [periplasm] -> NMN [cytoplasm] | several | - | ECD_00704 | -
NMNt7pp: NMN transport via NMN glycohydrolase (periplasm) | H2O [cytoplasm] + NMN [periplasm] -> H+ [cytoplasm] + Alpha-D-Ribose 5-phosphate [cytoplasm] + Nicotinamide [cytoplasm] | several | 3.2.2.14 | - | -
OROTt2_2pp: Orotate transport via proton symport (2 H) (periplasm) | 2 H+ [periplasm] + Orotate [periplasm] -> 2 H+ [cytoplasm] + Orotate [cytoplasm] | several | - | ECD_03376 | -
PA120abcpp: Phosphatidate transport via ABC system (n-C12:0, periplasm) | ATP [cytoplasm] + H2O [cytoplasm] + 1,2-didodecanoyl-sn-glycerol 3-phosphate [cytoplasm] -> ADP [cytoplasm] + Phosphate [cytoplasm] + H+ [cytoplasm] + 1,2-didodecanoyl-sn-glycerol 3-phosphate [periplasm] | several | - | ECD_00918 | -
PA140abcpp: Phosphatidate transport via ABC system (n-C14:0, periplasm) | ATP [cytoplasm] + H2O [cytoplasm] + 1,2-ditetradecanoyl-sn-glycerol 3-phosphate [cytoplasm] -> ADP [cytoplasm] + Phosphate [cytoplasm] + H+ [cytoplasm] + 1,2-ditetradecanoyl-sn-glycerol 3-phosphate [periplasm] | several | - | ECD_00918 | -
PA141abcpp: Phosphatidate transport via ABC system (n-C14:1, periplasm) | ATP [cytoplasm] + H2O [cytoplasm] + 1,2-ditetradec-7-enoyl-sn-glycerol 3-phosphate [cytoplasm] -> ADP [cytoplasm] + Phosphate [cytoplasm] + H+ [cytoplasm] + 1,2-ditetradec-7-enoyl-sn-glycerol 3-phosphate [periplasm] | several | - | ECD_00918 | -
PA160abcpp: Phosphatidate transport via ABC system (n-C16:0, periplasm) | ATP [cytoplasm] + H2O [cytoplasm] + 1,2-dihexadecanoyl-sn-glycerol 3-phosphate [cytoplasm] -> ADP [cytoplasm] + Phosphate [cytoplasm] + H+ [cytoplasm] + 1,2-dihexadecanoyl-sn-glycerol 3-phosphate [periplasm] | several | - | ECD_00918 | -
PA161abcpp: Phosphatidate transport via ABC system (n-C16:1, periplasm) | ATP [cytoplasm] + H2O [cytoplasm] + 1,2-dihexadec-9-enoyl-sn-glycerol 3-phosphate [cytoplasm] -> ADP [cytoplasm] + Phosphate [cytoplasm] + H+ [cytoplasm] + 1,2-dihexadec-9-enoyl-sn-glycerol 3-phosphate [periplasm] | several | - | ECD_00918 | -
PA180abcpp: Phosphatidate transport via ABC system (n-C18:0, periplasm) | ATP [cytoplasm] + H2O [cytoplasm] + 1,2-dioctadecanoyl-sn-glycerol 3-phosphate [cytoplasm] -> ADP [cytoplasm] + Phosphate [cytoplasm] + H+ [cytoplasm] + 1,2-dioctadecanoyl-sn-glycerol 3-phosphate [periplasm] | several | - | ECD_00918 | -
PA181abcpp: Phosphatidate transport via ABC system (n-C18:1, periplasm) | ATP [cytoplasm] + H2O [cytoplasm] + 1,2-dioctadec-11-enoyl-sn-glycerol 3-phosphate [cytoplasm] -> ADP [cytoplasm] + Phosphate [cytoplasm] + H+ [cytoplasm] + 1,2-dioctadec-11-enoyl-sn-glycerol 3-phosphate [periplasm] | several | - | ECD_00918 | -
PACALDt2rpp: Phenylacetaldehyde reversible transport via proton symport (periplasm) | H+ [periplasm] + Phenylacetaldehyde [periplasm] <-> H+ [cytoplasm] + Phenylacetaldehyde [cytoplasm] | several | - | - | -
PG120abcpp: Phosphatidylglycerol transport via ABC system (n-C12:0, periplasm) | ATP [cytoplasm] + H2O [cytoplasm] + Phosphatidylglycerol (didodecanoyl, n-C12:0) [cytoplasm] -> ADP [cytoplasm] + Phosphate [cytoplasm] + H+ [cytoplasm] + Phosphatidylglycerol (didodecanoyl, n-C12:0) [periplasm] | several | - | ECD_00918 | -
PG140abcpp: Phosphatidylglycerol transport via ABC system (n-C14:0, periplasm) | ATP [cytoplasm] + H2O [cytoplasm] + Phosphatidylglycerol (ditetradecanoyl, n-C14:0) [cytoplasm] -> ADP [cytoplasm] + Phosphate [cytoplasm] + H+ [cytoplasm] + Phosphatidylglycerol (ditetradecanoyl, n-C14:0) [periplasm] | several | - | ECD_00918 | -
PG141abcpp: Phosphatidylglycerol transport via ABC system (n-C14:1, periplasm) | ATP [cytoplasm] + H2O [cytoplasm] + Phosphatidylglycerol (ditetradec-7-enoyl, n-C14:1) [cytoplasm] -> ADP [cytoplasm] + Phosphate [cytoplasm] + H+ [cytoplasm] + Phosphatidylglycerol (ditetradec-7-enoyl, n-C14:1) [periplasm] | several | - | ECD_00918 | -
PG160abcpp: Phosphatidylglycerol transport via ABC system (n-C16:0, periplasm) | ATP [cytoplasm] + H2O [cytoplasm] + Phosphatidylglycerol (dihexadecanoyl, n-C16:0) [cytoplasm] -> Phosphatidylglycerol (dihexadecanoyl, n-C16:0) [periplasm] + ADP [cytoplasm] + Phosphate [cytoplasm] + H+ [cytoplasm] | several | - | ECD_00918 | -
PG161abcpp: Phosphatidylglycerol transport via ABC system (n-C16:1, periplasm) | ATP [cytoplasm] + H2O [cytoplasm] + Phosphatidylglycerol (dihexadec-9-enoyl, n-C16:1) [cytoplasm] -> ADP [cytoplasm] + Phosphatidylglycerol (dihexadec-9-enoyl, n-C16:1) [periplasm] + Phosphate [cytoplasm] + H+ [cytoplasm] | several | - | ECD_00918 | -
PG180abcpp: Phosphatidylglycerol transport via ABC system (n-C18:0, periplasm) | ATP [cytoplasm] + H2O [cytoplasm] + Phosphatidylglycerol (dioctadecanoyl, n-C18:0) [cytoplasm] -> ADP [cytoplasm] + Phosphate [cytoplasm] + H+ [cytoplasm] + Phosphatidylglycerol (dioctadecanoyl, n-C18:0) [periplasm] | several | - | ECD_00918 | -
PG181abcpp: Phosphatidylglycerol transport via ABC system (n-C18:1, periplasm) | ATP [cytoplasm] + H2O [cytoplasm] + Phosphatidylglycerol (dioctadec-11-enoyl, n-C18:1) [cytoplasm] -> ADP [cytoplasm] + Phosphate [cytoplasm] + Phosphatidylglycerol (dioctadec-11-enoyl, n-C18:1) [periplasm] + H+ [cytoplasm] | several | - | ECD_00918 | -
PGP120abcpp: Phosphatidylglycerophosphate transport via ABC system (n-C12:0, periplasm) | ATP [cytoplasm] + H2O [cytoplasm] + Phosphatidylglycerophosphate (didodecanoyl, n-C12:0) [cytoplasm] -> ADP [cytoplasm] + Phosphate [cytoplasm] + H+ [cytoplasm] + Phosphatidylglycerophosphate (didodecanoyl, n-C12:0) [periplasm] | several | - | ECD_00918 | -
PGP140abcpp: Phosphatidylglycerophosphate transport via ABC system (n-C14:0, periplasm) | ATP [cytoplasm] + H2O [cytoplasm] + Phosphatidylglycerophosphate (ditetradecanoyl, n-C14:0) [cytoplasm] -> ADP [cytoplasm] + Phosphate [cytoplasm] + H+ [cytoplasm] + Phosphatidylglycerophosphate (ditetradecanoyl, n-C14:0) [periplasm] | several | - | ECD_00918 | -
PGP141abcpp: Phosphatidylglycerophosphate transport via ABC system (n-C14:1, periplasm) | ATP [cytoplasm] + H2O [cytoplasm] + Phosphatidylglycerophosphate (ditetradec-7-enoyl, n-C14:1) [cytoplasm] -> ADP [cytoplasm] + Phosphate [cytoplasm] + H+ [cytoplasm] + Phosphatidylglycerophosphate (ditetradec-7-enoyl, n-C14:1) [periplasm] | several | - | ECD_00918 | -
PGP160abcpp: Phosphatidylglycerophosphate transport via ABC system (n-C16:0, periplasm) | ATP [cytoplasm] + H2O [cytoplasm] + Phosphatidylglycerophosphate (dihexadecanoyl, n-C16:0) [cytoplasm] -> ADP [cytoplasm] + Phosphate [cytoplasm] + H+ [cytoplasm] + Phosphatidylglycerophosphate (dihexadecanoyl, n-C16:0) [periplasm] | several | - | ECD_00918 | -
PGP161abcpp: Phosphatidylglycerophosphate transport via ABC system (n-C16:1, periplasm) | ATP [cytoplasm] + H2O [cytoplasm] + Phosphatidylglycerophosphate (dihexadec-9-enoyl, n-C16:1) [cytoplasm] -> ADP [cytoplasm] + Phosphate [cytoplasm] + H+ [cytoplasm] + Phosphatidylglycerophosphate (dihexadec-9-enoyl, n-C16:1) [periplasm] | several | - | ECD_00918 | -
PGP180abcpp: Phosphatidylglycerophosphate transport via ABC system (n-C18:0, periplasm) | ATP [cytoplasm] + H2O [cytoplasm] + Phosphatidylglycerophosphate (dioctadecanoyl, n-C18:0) [cytoplasm] -> ADP [cytoplasm] + Phosphate [cytoplasm] + H+ [cytoplasm] + Phosphatidylglycerophosphate (dioctadecanoyl, n-C18:0) [periplasm] | several | - | ECD_00918 | -
PGP181abcpp: Phosphatidylglycerophosphate transport via ABC system (n-C18:1, periplasm) | ATP [cytoplasm] + H2O [cytoplasm] + Phosphatidylglycerophosphate (dioctadec-11-enoyl, n-C18:1) [cytoplasm] -> ADP [cytoplasm] + Phosphate [cytoplasm] + H+ [cytoplasm] + Phosphatidylglycerophosphate (dioctadec-11-enoyl, n-C18:1) [periplasm] | several | - | ECD_00918 | -
PE120abcpp: Phosphatidylethanolamine transport via ABC system (n-C12:0, periplasm) | ATP [cytoplasm] + H2O [cytoplasm] + Phosphatidylethanolamine (didodecanoyl, n-C12:0) [cytoplasm] -> ADP [cytoplasm] + Phosphate [cytoplasm] + H+ [cytoplasm] + Phosphatidylethanolamine (didodecanoyl, n-C12:0) [periplasm] | several | - | ECD_00918 | -
PE140abcpp: Phosphatidylethanolamine transport via ABC system (n-C14:0, periplasm) | ATP [cytoplasm] + H2O [cytoplasm] + Phosphatidylethanolamine (ditetradecanoyl, n-C14:0) [cytoplasm] -> ADP [cytoplasm] + Phosphate [cytoplasm] + H+ [cytoplasm] + Phosphatidylethanolamine (ditetradecanoyl, n-C14:0) [periplasm] | several | - | ECD_00918 | -
PE141abcpp: Phosphatidylethanolamine transport via ABC system (n-C14:1, periplasm) | ATP [cytoplasm] + H2O [cytoplasm] + Phosphatidylethanolamine (ditetradec-7-enoyl, n-C14:1) [cytoplasm] -> ADP [cytoplasm] + Phosphate [cytoplasm] + H+ [cytoplasm] + Phosphatidylethanolamine (ditetradec-7-enoyl, n-C14:1) [periplasm] | several | - | ECD_00918 | -
PE160abcpp: Phosphatidylethanolamine transport via ABC system (n-C16:0, periplasm) | ATP [cytoplasm] + H2O [cytoplasm] + Phosphatidylethanolamine (dihexadecanoyl, n-C16:0) [cytoplasm] -> Phosphatidylethanolamine (dihexadecanoyl, n-C16:0) [periplasm] + ADP [cytoplasm] + Phosphate [cytoplasm] + H+ [cytoplasm] | several | - | ECD_00918 | -
PE161abcpp: Phosphatidylethanolamine transport via ABC system (n-C16:1, periplasm) | ATP [cytoplasm] + H2O [cytoplasm] + Phosphatidylethanolamine (dihexadec-9enoyl, n-C16:1) [cytoplasm] -> ADP [cytoplasm] + Phosphate [cytoplasm] + H+ [cytoplasm] + Phosphatidylethanolamine (dihexadec-9enoyl, n-C16:1) [periplasm] | several | - | ECD_00918 | -
PE180abcpp: Phosphatidylethanolamine transport via ABC system (n-C18:0, periplasm) | ATP [cytoplasm] + H2O [cytoplasm] + Phosphatidylethanolamine (dioctadecanoyl, n-C18:0) [cytoplasm] -> ADP [cytoplasm] + Phosphate [cytoplasm] + H+ [cytoplasm] + Phosphatidylethanolamine (dioctadecanoyl, n-C18:0) [periplasm] | several | - | ECD_00918 | -
PE181abcpp: Phosphatidylethanolamine transport via ABC system (n-C18:1, periplasm) | ATP [cytoplasm] + H2O [cytoplasm] + Phosphatidylethanolamine (dioctadec-11-enoyl, n-C18:1) [cytoplasm] -> ADP [cytoplasm] + Phosphatidylethanolamine (dioctadec-11-enoyl, n-C18:1) [periplasm] + Phosphate [cytoplasm] + H+ [cytoplasm] | several | - | ECD_00918 | -
PHEMEabcpp: Protoheme transport via ABC system (periplasm) | ATP [cytoplasm] + Protoheme [cytoplasm] + H2O [cytoplasm] -> ADP [cytoplasm] + Phosphate [cytoplasm] + H+ [cytoplasm] + Protoheme [periplasm] | several | 3.6.3.41 | ECD_02128 and ECD_02127 and ECD_02126 and ECD_02125 and ECD_02124 | -
PHEt2rpp: L-phenylalanine reversible transport via proton symport (periplasm) | H+ [periplasm] + L-Phenylalanine [periplasm] <-> L-Phenylalanine [cytoplasm] + H+ [cytoplasm] | several | - | ECD_01431 or ECD_00111 or ECD_00537 | -
PPPNt2rpp: 3-phenylpropionate transport via proton symport, reversible (periplasm) | H+ [periplasm] + Phenylpropanoate [periplasm] <-> H+ [cytoplasm] + Phenylpropanoate [cytoplasm] | several | - | ECD_02428 | -
PROGLYabcpp: L-Prolinylglycine (Pro-Gly) transport via ABC system (periplasm) | ATP [cytoplasm] + H2O [cytoplasm] + L-Prolinylglycine [periplasm] -> ADP [cytoplasm] + Phosphate [cytoplasm] + H+ [cytoplasm] + L-Prolinylglycine [cytoplasm] | several | - | ECD_03395 and ECD_03394 and ECD_03393 and ECD_03392 and ECD_03391 | -
PNTOt4pp: Pantothenate sodium symporter (periplasm) | Sodium [periplasm] + (R)-Pantothenate [periplasm] -> Sodium [cytoplasm] + (R)-Pantothenate [cytoplasm] | several | - | ECD_03116 | -
PROabcpp: L-proline transport via ABC system (periplasm) | ATP [cytoplasm] + H2O [cytoplasm] + L-Proline [periplasm] -> ADP [cytoplasm] + L-Proline [cytoplasm] + Phosphate [cytoplasm] + H+ [cytoplasm] | several | - | ECD_02533 and ECD_02534 and ECD_02535 | -
PROt2rpp: L-proline reversible transport via proton symport (periplasm) | H+ [periplasm] + L-Proline [periplasm] <-> L-Proline [cytoplasm] + H+ [cytoplasm] | several | - | ECD_03982 | -
PROt4pp: Na+/Proline-L symporter (periplasm) | Sodium [periplasm] + L-Proline [periplasm] -> L-Proline [cytoplasm] + Sodium [cytoplasm] | several | - | ECD_01018 | -
PSCLYSt2pp: Psicoselysine transport via proton symport (periplasm) | H+ [periplasm] + Psicoselysine [periplasm] -> H+ [cytoplasm] + Psicoselysine [cytoplasm] | several | - | ECD_03221 | -
PPALtpp: Propanal transport via channel (periplasm) | Propanal [cytoplasm] <-> Propanal [periplasm] | several | - | - | -
PPAt4pp: Na+/Propionate symporter (periplasm) | Sodium [periplasm] + Propionate (n-C3:0) [periplasm] -> Sodium [cytoplasm] + Propionate (n-C3:0) [cytoplasm] | several | - | ECD_01018 | -
PTRCabcpp: Putrescine transport via ABC system (periplasm) | ATP [cytoplasm] + H2O [cytoplasm] + Putrescine [periplasm] -> Putrescine [cytoplasm] + ADP [cytoplasm] + Phosphate [cytoplasm] + H+ [cytoplasm] | several | 3.6.3.31 | (ECD_00859 and ECD_00860 and ECD_00861 and ECD_00862) or (ECD_01124 and ECD_01123 and ECD_01122 and ECD_01121) or (ECD_01397 and ECD_01398 and ECD_01399 and ECD_01400) | -
PTRCORNt7pp: Putrescine/ornithine antiporter (periplasm) | Ornithine [cytoplasm] + Putrescine [periplasm] <-> Putrescine [cytoplasm] + Ornithine [periplasm] | several | - | ECD_00648 | -
ARGORNt7pp: Arginine/ornithine antiporter (periplasm) | Ornithine [cytoplasm] + L-Arginine [periplasm] <-> L-Arginine [cytoplasm] + Ornithine [periplasm] | several | - | ECD_01574 | -
ARGAGMt7pp: Arginine/agmatine antiport (periplasm) | Agmatine [cytoplasm] + L-Arginine [periplasm] <-> L-Arginine [cytoplasm] + Agmatine [periplasm] | several | - | ECD_03986 | -
ARGt3pp: L-arginine transport out via proton antiport (cytoplasm to periplasm) | L-Arginine [cytoplasm] + H+ [periplasm] -> H+ [cytoplasm] + L-Arginine [periplasm] | several | - | ECD_02754 | -
ARGabcpp: L-arginine transport via ABC system (periplasm) | ATP [cytoplasm] + H2O [cytoplasm] + L-Arginine [periplasm] -> ADP [cytoplasm] + L-Arginine [cytoplasm] + Phosphate [cytoplasm] + H+ [cytoplasm] | several | 3.6.3.21 | (ECD_02235 and ECD_02232 and ECD_02231 and ECD_02233) or (ECD_00868 and ECD_00865 and ECD_00866 and ECD_00869 and ECD_00867) | -
ORNabcpp: Ornithine transport via ABC system (periplasm) | ATP [cytoplasm] + H2O [cytoplasm] + Ornithine [periplasm] -> ADP [cytoplasm] + Phosphate [cytoplasm] + H+ [cytoplasm] + Ornithine [cytoplasm] | several | 3.6.3.21 | ECD_02235 and ECD_02232 and ECD_02231 and ECD_02233 | -
PTRCt2pp: Putrescine transport in via proton symport | H+ [periplasm] + Putrescine [periplasm] -> Putrescine [cytoplasm] + H+ [cytoplasm] | several | - | ECD_01273 or ECD_00648 | -
PYDAMtpp: Pyridoxamine import | Pyridoxamine [periplasm] -> Pyridoxamine [cytoplasm] | several | - | - | -
PYDXNtpp: Pyridoxine import | Pyridoxine [periplasm] -> Pyridoxine [cytoplasm] | several | - | - | -
PYDXtpp: Pyridoxal import | Pyridoxal [periplasm] -> Pyridoxal [cytoplasm] | several | - | - | -
QUIN2tpp: Quinate transport (periplasm) | Quinate [periplasm] <-> Quinate [cytoplasm] | several | - | - | -
SBTptspp: D-sorbitol transport via PEP:Pyr PTS (periplasm) | Phosphoenolpyruvate [cytoplasm] + D-Sorbitol [periplasm] -> Pyruvate [cytoplasm] + D-Sorbitol 6-phosphate [cytoplasm] | several | - | ECD_02315 and ECD_02316 and ECD_02552 and ECD_02554 and ECD_02553 | -
RIBabcpp: D-ribose transport via ABC system (periplasm) | ATP [cytoplasm] + H2O [cytoplasm] + D-Ribose [periplasm] -> ADP [cytoplasm] + Phosphate [cytoplasm] + H+ [cytoplasm] + D-Ribose [cytoplasm] | several | 3.6.3.17 | (ECD_04099 and ECD_04096 and ECD_04097 and ECD_04098) or (ECD_03959 and ECD_03960 and ECD_03958) | -
RMNtpp: L-rhamnose transport via proton symport (periplasm) | H+ [periplasm] + L-Rhamnose [periplasm] -> H+ [cytoplasm] + L-Rhamnose [cytoplasm] | several | - | ECD_03793 | -
SERt2rpp: L-serine reversible transport via proton symport (periplasm) | H+ [periplasm] + L-Serine [periplasm] <-> L-Serine [cytoplasm] + H+ [cytoplasm] | several | - | ECD_02641 or ECD_02983 | -
SERt4pp: L-serine via sodium symport (periplasm) | Sodium [periplasm] + L-Serine [periplasm] -> L-Serine [cytoplasm] + Sodium [cytoplasm] | several | - | ECD_02958 | -
SUCptspp: Sucrose transport via PEP:Pyr  (periplasm) | Phosphoenolpyruvate [cytoplasm] + Sucrose [periplasm] -> Pyruvate [cytoplasm] + Sucrose 6-phosphate [cytoplasm] | several | - | ECD_02317 and ECD_02329 and ECD_02315 and ECD_02316 | -
SULFACabcpp: Sulfoacetate transport via ABC system (periplasm) | ATP [cytoplasm] + H2O [cytoplasm] + Sulfoacetate [periplasm] -> ADP [cytoplasm] + Phosphate [cytoplasm] + H+ [cytoplasm] + Sulfoacetate [cytoplasm] | several | - | ECD_00940 and ECD_00937 and ECD_00938 | -
SKMt2pp: Shikimate transport in via proton symport (periplasm) | H+ [periplasm] + Shikimate [periplasm] -> H+ [cytoplasm] + Shikimate [cytoplasm] | several | - | ECD_01893 | -
TARTt2_3pp: D-tartrate transport via proton symport (3 H) (periplasm) | 3 H+ [periplasm] + D-tartrate [periplasm] -> 3 H+ [cytoplasm] + D-tartrate [cytoplasm] | several | - | ECD_03994 | -
TAURabcpp: Taurine transport via ABC system (periplasm) | ATP [cytoplasm] + H2O [cytoplasm] + Taurine [periplasm] -> ADP [cytoplasm] + Phosphate [cytoplasm] + H+ [cytoplasm] + Taurine [cytoplasm] | several | 3.6.3.36 | ECD_00315 and ECD_00316 and ECD_00317 | -
TDSR1: Thiol:disulfide reductase (DsbC) | Protein disulfide isomerase II (oxidized) [periplasm] + Fused thiol:disulfide interchange protein (reduced) [cytoplasm] -> Protein disulfide isomerase II (reduced) [periplasm] + Fused thiol:disulfide interchange protein (oxidized) [cytoplasm] | several | - | ECD_02725 and ECD_04006 | -
TDSR2: Thiol:disulfide reductase (DsbG) | Fused thiol:disulfide interchange protein (reduced) [cytoplasm] + Periplasmic disulfide isomerase/thiol-disulphide oxidase (oxidized) [periplasm] -> Fused thiol:disulfide interchange protein (oxidized) [cytoplasm] + Periplasmic disulfide isomerase/thiol-disulphide oxidase (reduced) [periplasm] | several | - | ECD_04006 and ECD_00573 | -
MNLptspp: Mannitol transport via PEP:Pyr PTS (periplasm) | Phosphoenolpyruvate [cytoplasm] + D-Mannitol [periplasm] -> Pyruvate [cytoplasm] + D-Mannitol 1-phosphate [cytoplasm] | several | - | ECD_03454 and ECD_02315 and ECD_02316 | -
THMDt2pp: Thymidine transport in via proton symport (periplasm) | H+ [periplasm] + Thymidine [periplasm] -> H+ [cytoplasm] + Thymidine [cytoplasm] | several | - | ECD_02302 or ECD_02794 | -
THMabcpp: Thiamine transport via ABC system (periplasm) | ATP [cytoplasm] + H2O [cytoplasm] + Thiamin [periplasm] -> ADP [cytoplasm] + Phosphate [cytoplasm] + H+ [cytoplasm] + Thiamin [cytoplasm] | several | - | ECD_00070 and ECD_00069 and ECD_00068 | -
MNt2pp: Manganese (Mn+2) transport in via proton symport (periplasm) | H+ [periplasm] + Manganese [periplasm] -> Manganese [cytoplasm] + H+ [cytoplasm] | several | - | ECD_02301 | -
THYMt3pp: Thymine transport out via proton antiport (periplasm) | H+ [periplasm] + Thymine [cytoplasm] -> H+ [cytoplasm] + Thymine [periplasm] | several | - | - | -
TREptspp: Trehalose transport via PEP:Pyr PTS (periplasm) | Phosphoenolpyruvate [cytoplasm] + Trehalose [periplasm] -> Pyruvate [cytoplasm] + Alpha,alpha'-Trehalose 6-phosphate [cytoplasm] | several | 2.7.1.69 | ECD_02317 and ECD_02315 and ECD_02316 and ECD_04108 | -
TRPt2rpp: L-tryptophan reversible transport via proton symport (periplasm) | H+ [periplasm] + L-Tryptophan [periplasm] <-> L-Tryptophan [cytoplasm] + H+ [cytoplasm] | several | - | ECD_03028 or ECD_03593 or ECD_01431 or ECD_00111 | -
VALt2rpp: L-valine reversible transport via proton symport (periplasm) | H+ [periplasm] + L-Valine [periplasm] <-> L-Valine [cytoplasm] + H+ [cytoplasm] | several | - | ECD_00349 or (ECD_02538 and ECD_02537) | -
URAt2pp_copy1: Uracil transport in via proton symport (periplasm) | H+ [periplasm] + Uracil [periplasm] -> H+ [cytoplasm] + Uracil [cytoplasm] | several | - | ECD_02389 | -
URAt2pp_copy2: Uracil transport in via proton symport (periplasm) | H+ [periplasm] + Uracil [periplasm] <-> H+ [cytoplasm] + Uracil [cytoplasm] | several | - | ECD_01009 | -
TYRt2rpp: L-tyrosine reversible transport via proton symport (periplasm) | H+ [periplasm] + L-Tyrosine [periplasm] <-> L-Tyrosine [cytoplasm] + H+ [cytoplasm] | several | - | ECD_01431 or ECD_01875 or ECD_00111 or ECD_00537 | -
UREAtpp: Urea transport via facilitate diffusion (periplasm) | Urea [periplasm] <-> Urea [cytoplasm] | several | - | ECD_03812 | -
URIt2pp_copy1: Uridine transport in via proton symport (periplasm) | H+ [periplasm] + Uridine [periplasm] -> H+ [cytoplasm] + Uridine [cytoplasm] | several | - | ECD_02302 or ECD_02794 | -
VALabcpp: L-valine transport via ABC system (periplasm) | ATP [cytoplasm] + H2O [cytoplasm] + L-Valine [periplasm] -> ADP [cytoplasm] + L-Valine [cytoplasm] + Phosphate [cytoplasm] + H+ [cytoplasm] | several | - | ECD_03303 and ECD_03304 and ECD_03306 and ECD_03309 and ECD_03305 | -
XANt2pp: Xanthine transport in via proton symport (periplasm) | H+ [periplasm] + Xanthine [periplasm] -> H+ [cytoplasm] + Xanthine [cytoplasm] | several | - | ECD_03512 or ECD_02715 | -
XANtpp: Xanthine reversible transport (periplasm) | Xanthine [periplasm] <-> Xanthine [cytoplasm] | several | - | - | -
4HTHRtrpp: 4-hydroxy-L-threonine transport | H+ [periplasm] + 4-Hydroxy-L-threonine [periplasm] <-> H+ [cytoplasm] + 4-Hydroxy-L-threonine [cytoplasm] | several | - | ECD_02983 | -
XYLUt2pp: L-xylulose transport in via proton symport (periplasm) | H+ [periplasm] + L-Xylulose [periplasm] -> H+ [cytoplasm] + L-Xylulose [cytoplasm] | several | - | ECD_03429 and ECD_03430 and ECD_03431 | -
XYLabcpp: D-xylose transport via ABC system (periplasm) | ATP [cytoplasm] + H2O [cytoplasm] + D-Xylose [periplasm] -> ADP [cytoplasm] + Phosphate [cytoplasm] + H+ [cytoplasm] + D-Xylose [cytoplasm] | several | - | ECD_03418 and vsr and ECD_03420 | -
XYLt2pp: D-xylose transport in via proton symport (periplasm) | H+ [periplasm] + D-Xylose [periplasm] -> H+ [cytoplasm] + D-Xylose [cytoplasm] | several | - | ECD_03903 | -
DXYLUDtpp: 1-deoxy-d-xyluose transport | H+ [periplasm] + 1-deoxy-D-xylulose [periplasm] -> H+ [cytoplasm] + 1-deoxy-D-xylulose [cytoplasm] | several | - | - | -
ACGALptspp: N-Acetyl-D-galactosamine transport via PEP:Pyr PTS  (periplasm) | N-Acetyl-D-galactosamine [periplasm] + Phosphoenolpyruvate [cytoplasm] -> Pyruvate [cytoplasm] + N Acetyl D galactosamine 6 phosphate [cytoplasm] | several | - | ECD_02998 and ECD_02999 and ECD_03000 and ECD_03001 and ECD_03002 | -
ARBabcpp: L-arabinose transport via ABC system (periplasm) | ATP [cytoplasm] + H2O [cytoplasm] + L-Arabinose [periplasm] -> ADP [cytoplasm] + Phosphate [cytoplasm] + H+ [cytoplasm] + L-Arabinose [cytoplasm] | several | 3.6.3.17 | ECD_01869 and ECD_01868 and ECD_01867 | -
ARBt2rpp: L-arabinose transport via proton symport (periplasm) | H+ [periplasm] + L-Arabinose [periplasm] <-> H+ [cytoplasm] + L-Arabinose [cytoplasm] | several | - | ECD_02689 | -
ARBt3ipp: L-arabinose transport via proton antiport (periplasm) | H+ [periplasm] + L-Arabinose [cytoplasm] -> H+ [cytoplasm] + L-Arabinose [periplasm] | several | - | ECD_01485 | -
CITt3pp: Citrate transport out via proton antiport (periplasm) | H+ [periplasm] + Citrate [cytoplasm] -> H+ [cytoplasm] + Citrate [periplasm] | several | - | - | -
CITt7pp: Citrate transport via succinate antiport (periplasm) | Succinate [cytoplasm] + Citrate [periplasm] -> Citrate [cytoplasm] + Succinate [periplasm] | several | - | ECD_00580 | -
TARTRt7pp: Tartrate/succinate antiporter (periplasm) | Succinate [cytoplasm] + L-tartrate [periplasm] <-> Succinate [periplasm] + L-tartrate [cytoplasm] | several | - | ECD_02933 | -
SUCCt2_2pp: Succinate transport via proton symport (2 H) (periplasm) | 2 H+ [periplasm] + Succinate [periplasm] -> 2 H+ [cytoplasm] + Succinate [cytoplasm] | several | - | ECD_03376 | -
SUCTARTtpp: Succinate:D-tartrate antiporter (periplasm) | Succinate [cytoplasm] + D-tartrate [periplasm] -> Succinate [periplasm] + D-tartrate [cytoplasm] | several | - | ECD_03994 | - Closed in the default model.
SUCCt2_3pp: Succintate transport via proton symport (3 H) (periplasm) | 3 H+ [periplasm] + Succinate [periplasm] -> 3 H+ [cytoplasm] + Succinate [cytoplasm] | several | - | ECD_03994 or ECD_04008 | -
SUCASPtpp: Succinate:aspartate antiporter (periplasm) | L-Aspartate [periplasm] + Succinate [cytoplasm] -> L-Aspartate [cytoplasm] + Succinate [periplasm] | several | - | ECD_04008 or ECD_03994 or ECD_00591 | - Closed in the default model.
SUCCt3pp: Succinate transport out via proton antiport (periplasm) | H+ [periplasm] + Succinate [cytoplasm] -> H+ [cytoplasm] + Succinate [periplasm] | several | - | - | -
SUCFUMtpp: Succinate:fumarate antiporter (periplasm) | Succinate [cytoplasm] + Fumarate [periplasm] -> Fumarate [cytoplasm] + Succinate [periplasm] | several | - | ECD_03994 or ECD_00591 or ECD_04008 | - Closed in the default model.
SUCMALtpp: Succinate:malate antiporter (periplasm) | Succinate [cytoplasm] + L-Malate [periplasm] -> Succinate [periplasm] + L-Malate [cytoplasm] | several | - | ECD_04008 or ECD_03994 or ECD_00591 | - Closed in the default model.
MALt3pp: L-malate transport out via proton antiport (periplasm) | H+ [periplasm] + L-Malate [cytoplasm] -> H+ [cytoplasm] + L-Malate [periplasm] | several | - | - | -
MALt2_2pp: Malate transport via proton symport (2 H) (periplasm) | 2 H+ [periplasm] + L-Malate [periplasm] -> 2 H+ [cytoplasm] + L-Malate [cytoplasm] | several | - | ECD_03376 | -
MALt2_3pp: Malate transport via proton symport (3 H) (periplasm) | 3 H+ [periplasm] + L-Malate [periplasm] -> 3 H+ [cytoplasm] + L-Malate [cytoplasm] | several | - | ECD_03994 or ECD_04008 | -
CADVtpp: Lysine/Cadaverine antiporter (periplasm) | H+ [periplasm] + 1,5-Diaminopentane [cytoplasm] + L-Lysine [periplasm] -> L-Lysine [cytoplasm] + H+ [cytoplasm] + 1,5-Diaminopentane [periplasm] | several | - | ECD_04003 | -
LYSt3pp: L-lysine transport out via proton antiport (cytoplasm to periplasm) | L-Lysine [cytoplasm] + H+ [periplasm] -> H+ [cytoplasm] + L-Lysine [periplasm] | several | - | ECD_02754 | -
LYSabcpp: L-lysine transport via ABC system (periplasm) | ATP [cytoplasm] + H2O [cytoplasm] + L-Lysine [periplasm] -> ADP [cytoplasm] + L-Lysine [cytoplasm] + Phosphate [cytoplasm] + H+ [cytoplasm] | several | 3.6.3.21 | ECD_02235 and ECD_02232 and ECD_02231 and ECD_02233 | -
LYSt2pp: L-lysine transport in via proton symport (periplasm) | H+ [periplasm] + L-Lysine [periplasm] -> L-Lysine [cytoplasm] + H+ [cytoplasm] | several | - | ECD_02085 | -
CRNDabcpp: D-carnitine transport via ABC system (periplasm) | ATP [cytoplasm] + H2O [cytoplasm] + D-Carnitine [periplasm] -> ADP [cytoplasm] + Phosphate [cytoplasm] + H+ [cytoplasm] + D-Carnitine [cytoplasm] | several | - | ECD_02533 and ECD_02534 and ECD_02535 | -
CRNDt2rpp: D-carnitine outward transport (H+ antiport) | H+ [periplasm] + D-Carnitine [periplasm] <-> H+ [cytoplasm] + D-Carnitine [cytoplasm] | several | - | ECD_03982 | -
CRNt8pp: L-carnitine/D-carnitine antiporter (periplasm) | D-Carnitine [cytoplasm] + L-Carnitine [periplasm] -> L-Carnitine [cytoplasm] + D-Carnitine [periplasm] | several | - | ECD_00044 | -
CYSabc2pp: L-cysteine export via ABC system (cytoplasm to periplasm) | ATP [cytoplasm] + L-Cysteine [cytoplasm] + H2O [cytoplasm] -> ADP [cytoplasm] + Phosphate [cytoplasm] + H+ [cytoplasm] + L-Cysteine [periplasm] | several | 3.6.3.21 | ECD_00890 and ECD_00891 | -
CYSabcpp: L-cysteine uptake via ABC system (periplasm) | ATP [cytoplasm] + H2O [cytoplasm] + L-Cysteine [periplasm] -> ADP [cytoplasm] + L-Cysteine [cytoplasm] + Phosphate [cytoplasm] + H+ [cytoplasm] | several | 3.6.3.21 | - | -
CYStpp: L-cysteine export via facilitated transport | L-Cysteine [cytoplasm] -> L-Cysteine [periplasm] | several | - | ECD_02472 or ECD_01492 | -
FORt2pp: Formate transport via proton symport (uptake only, periplasm) | H+ [periplasm] + Formate [periplasm] -> H+ [cytoplasm] + Formate [cytoplasm] | several | - | ECD_00908 or ECD_02384 | -
FORtppi: Formate transport via diffusion (cytoplasm to periplasm) | Formate [cytoplasm] -> Formate [periplasm] | several | - | ECD_00908 or ECD_02384 | -
GTHRDabc2pp: Glutathione export via ABC system (cytoplasm to periplasm) | ATP [cytoplasm] + H2O [cytoplasm] + Reduced glutathione [cytoplasm] -> ADP [cytoplasm] + Phosphate [cytoplasm] + H+ [cytoplasm] + Reduced glutathione [periplasm] | several | - | ECD_00890 and ECD_00891 | -
GTHRDabcpp: Reduced glutathione via ABC system (periplasm) | ATP [cytoplasm] + H2O [cytoplasm] + Reduced glutathione [periplasm] -> ADP [cytoplasm] + Phosphate [cytoplasm] + H+ [cytoplasm] + Reduced glutathione [cytoplasm] | several | - | ECD_00796 and ECD_00797 and ECD_00798 and ECD_00799 | -
LCTSt3ipp: Lactose transport via proton aniport (periplasm) | H+ [periplasm] + Lactose [cytoplasm] -> H+ [cytoplasm] + Lactose [periplasm] | several | - | ECD_02099 or ECD_00072 or ECD_01485 | -
LCTStpp: Lactose transport via proton symport (periplasm) | H+ [periplasm] + Lactose [periplasm] <-> H+ [cytoplasm] + Lactose [cytoplasm] | several | - | ECD_00297 | -
MELIBt2pp: Melibiose transport in via symport (periplasm) | H+ [periplasm] + Melibiose [periplasm] -> H+ [cytoplasm] + Melibiose [cytoplasm] | several | - | ECD_03991 | -
MELIBt3ipp: Melibiose transport in via antiport (periplasm) | H+ [periplasm] + Melibiose [cytoplasm] -> H+ [cytoplasm] + Melibiose [periplasm] | several | - | ECD_01485 | -
SPMDabcpp: Spermidine transport via ABC system (periplasm) | ATP [cytoplasm] + H2O [cytoplasm] + Spermidine [periplasm] -> ADP [cytoplasm] + Phosphate [cytoplasm] + H+ [cytoplasm] + Spermidine [cytoplasm] | several | 3.6.3.31 | (ECD_01124 and ECD_01123 and ECD_01122 and ECD_01121) or (ECD_01397 and ECD_01398 and ECD_01399 and ECD_01400) | -
SPMDt3pp: Spermidine transport out via proton antiport (periplasm) | Spermidine [cytoplasm] + H+ [periplasm] -> H+ [cytoplasm] + Spermidine [periplasm] | several | - | ECD_01568 and ECD_01569 | -
THRabcpp: L-threonine transport via ABC system (periplasm) | ATP [cytoplasm] + H2O [cytoplasm] + L-Threonine [periplasm] -> ADP [cytoplasm] + Phosphate [cytoplasm] + L-Threonine [cytoplasm] + H+ [cytoplasm] | several | - | ECD_03303 and ECD_03304 and ECD_03306 and ECD_03309 and ECD_03305 | -
THRt2pp: L-threonine efflux transport via proton antiport (periplasm) | L-Threonine [cytoplasm] + H+ [periplasm] -> H+ [cytoplasm] + L-Threonine [periplasm] | several | - | ECD_00780 or ECD_03702 | -
THRt2rpp: L-threonine reversible transport via proton symport (periplasm) | H+ [periplasm] + L-Threonine [periplasm] <-> L-Threonine [cytoplasm] + H+ [cytoplasm] | several | - | ECD_02983 | -
THRt4pp: L-threonine  via sodium symport (periplasm) | Sodium [periplasm] + L-Threonine [periplasm] -> L-Threonine [cytoplasm] + Sodium [cytoplasm] | several | - | ECD_02958 | -
DARBt2rpp: D-arabinose transport via proton symport (periplasm) | H+ [periplasm] + D Arabinose [periplasm] <-> H+ [cytoplasm] + D Arabinose [cytoplasm] | several | - | ECD_02689 | -
DARBt3ipp: D-arabinose transport via proton antiport (periplasm) | H+ [periplasm] + D Arabinose [cytoplasm] -> H+ [cytoplasm] + D Arabinose [periplasm] | several | - | ECD_01485 | -
DARBabcpp: D-arabinose transport via ABC system (periplasm) | ATP [cytoplasm] + H2O [cytoplasm] + D Arabinose [periplasm] -> ADP [cytoplasm] + Phosphate [cytoplasm] + H+ [cytoplasm] + D Arabinose [cytoplasm] | several | - | ECD_01869 and ECD_01868 and ECD_01867 | -